Methane metabolism - Cereibacter sphaeroides ATCC 17029
KEGG pathway rsh00680
Organism: Cereibacter sphaeroides ATCC 17029 (Prokaryotes > Bacteria > Alphaproteobacteria > Cereibacter)
Projected from a reference pathway through KEGG orthologs, so not all of it need apply to this organism.
Class: Metabolism > Energy metabolism

[Serine biosynthesis, glycerate-3P => serine (module M00020, complete in this genome)]
1. 3-Phospho-D-glycerate => 3-Phosphonooxypyruvate. 3-Phospho-D-glycerate + NAD+ <=> 3-Phosphonooxypyruvate + NADH + H+ (R01513, EC 1.1.1.95). Catalysed by D-3-phosphoglycerate dehydrogenase / 2-oxoglutarate reductase: Rsph17029_3092, Rsph17029_3052, Rsph17029_0020.
2. 3-Phosphonooxypyruvate => O-Phospho-L-serine. O-Phospho-L-serine + 2-Oxoglutarate <=> 3-Phosphonooxypyruvate + L-Glutamate (R04173, EC 2.6.1.52). Catalysed by phosphoserine aminotransferase: Rsph17029_0019.
3. O-Phospho-L-serine => L-Serine. O-Phospho-L-serine + H2O <=> L-Serine + Orthophosphate (R00582, EC 3.1.3.3). Catalysed by phosphoserine phosphatase: Rsph17029_0018.

[Formaldehyde assimilation, serine pathway (module M00346, partly present)]
1. Glycine => L-Serine. 5,10-Methylenetetrahydrofolate + Glycine + H2O <=> Tetrahydrofolate + L-Serine (R00945, EC 2.1.2.1). Catalysed by glycine hydroxymethyltransferase: Rsph17029_2481.
2. L-Serine => Hydroxypyruvate. L-Serine + Glyoxylate <=> Hydroxypyruvate + Glycine (R00588, EC 2.6.1.45). Catalysed by alanine-glyoxylate transaminase / serine-glyoxylate transaminase / serine-pyruvate transaminase: Rsph17029_1888.
3. Hydroxypyruvate => D-Glycerate. Reaction R01388. No gene is listed for this step.
4. D-Glycerate => 2-Phospho-D-glycerate. D-Glycerate + ATP <=> 2-Phospho-D-glycerate + ADP (R08572, EC 2.7.1.165). Catalysed by glycerate 2-kinase: Rsph17029_3797.
5. 2-Phospho-D-glycerate <=> Phosphoenolpyruvate. 2-Phospho-D-glycerate <=> Phosphoenolpyruvate + H2O (R00658, EC 4.2.1.11). Catalysed by enolase 1/2/3: Rsph17029_1159.
6. Phosphoenolpyruvate => Oxaloacetate. Reaction R00345. No gene is listed for this step.
7. Oxaloacetate => (S)-Malate. (S)-Malate + NAD+ <=> Oxaloacetate + NADH + H+ (R00342, EC 1.1.1.37). Catalysed by malate dehydrogenase: Rsph17029_2628.
8. (S)-Malate => L-Malyl-CoA. Reaction R01256. No gene is listed for this step.
9. L-Malyl-CoA => Glyoxylate. L-Malyl-CoA <=> Acetyl-CoA + Glyoxylate (R00473, EC 4.1.3.24). Catalysed by malyl-CoA/(S)-citramalyl-CoA lyase: Rsph17029_0417.
10. Glyoxylate => Glycine. Reaction R00588 (Rsph17029_1888), as in step 2 of module M00346.

[Formaldehyde assimilation, xylulose monophosphate pathway (module M00344, partly present)]
1. Formaldehyde => Glycerone. Reaction R01440. No gene is listed for this step.
2. Glycerone => Glycerone phosphate. Reaction R01011. No gene is listed for this step.
3. Glycerone phosphate <=> D-Fructose 1,6-bisphosphate. D-Fructose 1,6-bisphosphate <=> Glycerone phosphate + D-Glyceraldehyde 3-phosphate (R01068, EC 4.1.2.13). Catalysed by fructose-bisphosphate aldolase, class II: Rsph17029_4003, Rsph17029_2942; fructose-bisphosphate aldolase, class I: Rsph17029_1151.
4. D-Fructose 1,6-bisphosphate => D-Fructose 6-phosphate. D-Fructose 1,6-bisphosphate + H2O <=> D-Fructose 6-phosphate + Orthophosphate (R00762, EC 3.1.3.11). Catalysed by fructose-1,6-bisphosphatase I: Rsph17029_3999, Rsph17029_2944; fructose-1,6-bisphosphatase II / sedoheptulose-1,7-bisphosphatase: Rsph17029_2058.

[Further reactions]
  Acetate <=> Acetyl phosphate. ATP + Acetate <=> ADP + Acetyl phosphate (R00315, EC 2.7.2.1). Catalysed by acetate kinase: Rsph17029_2914.
  Acetyl phosphate <=> Acetyl-CoA. Acetyl-CoA + Orthophosphate <=> CoA + Acetyl phosphate (R00230, EC 2.3.1.8). Catalysed by phosphate acetyltransferase: Rsph17029_2915.
  Acetate <=> Acetyl-CoA. ATP + Acetate + CoA <=> AMP + Diphosphate + Acetyl-CoA (R00235, EC 6.2.1.1). Catalysed by acetyl-CoA synthetase: Rsph17029_2232.
  (2R)-3-Sulfolactate => 3-Sulfopyruvate. (2R)-3-Sulfolactate + NAD+ <=> 3-Sulfopyruvate + NADH + H+ (R07136, EC 1.1.1.37). Catalysed by malate dehydrogenase: Rsph17029_2628.
  Trimethylamine => 2-(Methylthio)ethanesulfonate. Trimethylamine + Coenzyme M <=> 2-(Methylthio)ethanesulfonate + Dimethylamine (R09124, EC 2.1.1.250). Catalysed by trimethylamine---corrinoid protein Co-methyltransferase: Rsph17029_1485.
  D-Fructose 6-phosphate => D-Fructose 1,6-bisphosphate. ATP + D-Fructose 6-phosphate <=> ADP + D-Fructose 1,6-bisphosphate (R00756, EC 2.7.1.11). Catalysed by 6-phosphofructokinase 2: Rsph17029_1009.
  Methanol => Formaldehyde. Methanol + 2 Ferricytochrome cL <=> Formaldehyde + 2 Ferrocytochrome cL + 2 H+ (R01146, EC 1.1.2.10). Catalysed by lanthanide-dependent methanol dehydrogenase: Rsph17029_1236.
  L-Serine => 5,10-Methylenetetrahydromethanopterin. L-Serine + 5,6,7,8-Tetrahydromethanopterin <=> 5,10-Methylenetetrahydromethanopterin + Glycine + H2O (R09099, EC 2.1.2.1). Catalysed by glycine hydroxymethyltransferase: Rsph17029_2481.
  2-Phospho-D-glycerate <=> 3-Phospho-D-glycerate (R01518, EC 5.4.2.12). Catalysed by 2,3-bisphosphoglycerate-independent phosphoglycerate mutase: Rsph17029_2593.
  Formate => CO2. Formate + NAD+ <=> H+ + CO2 + NADH (R00519, EC 1.17.1.9). Catalysed by formate dehydrogenase major subunit: Rsph17029_2741; formate dehydrogenase iron-sulfur subunit: Rsph17029_2740; formate dehydrogenase subunit delta: Rsph17029_2743; formate dehydrogenase subunit gamma: Rsph17029_2739.
  Formaldehyde <=> S-(Hydroxymethyl)glutathione. Glutathione + Formaldehyde <=> S-(Hydroxymethyl)glutathione (R06982, EC 4.4.1.22). Catalysed by S-(hydroxymethyl)glutathione synthase: Rsph17029_1233.
  S-(Hydroxymethyl)glutathione => S-Formylglutathione. S-(Hydroxymethyl)glutathione + NAD+ <=> S-Formylglutathione + NADH + H+ (R06983, EC 1.1.1.284). Catalysed by S-(hydroxymethyl)glutathione dehydrogenase / alcohol dehydrogenase: Rsph17029_1234.
  S-Formylglutathione => Formate. S-Formylglutathione + H2O <=> Formate + Glutathione (R00527, EC 3.1.2.12). Catalysed by S-formylglutathione hydrolase: Rsph17029_2511.
  Trimethylamine N-oxide => Trimethylamine. Trimethylamine + 2 Ferricytochrome c + H2O <=> Trimethylamine N-oxide + 2 Ferrocytochrome c + 2 H+ (R02560, EC 1.7.2.3). Catalysed by trimethylamine-N-oxide reductase (cytochrome c): Rsph17029_3775.

[Other genes on the map]
  Rsph17029_3773: trimethylamine-N-oxide reductase c-type cytochrome TorC [K03532]
  Rsph17029_3774: cytoplasmic chaperone TorD family protein [K03533]

[Modules complete in this genome]
  Serine biosynthesis, glycerate-3P => serine (M00020)
